Path2Models BMID000000142235: Styrene degradation
Organism: Escherichia coli (strain B / BL21-DE3)
1 reaction and 2 genes.
The model assigns no subsystems; reactions are grouped by the KEGG pathway of their KEGG reaction, so a group may be only a fragment of its pathway. Arrows are two-way because the pipeline did not curate directions.

reaction | equation | compartment | EC | gene rule | PMID
Phenylacetaldehyde:NAD+ oxidoreductase | H2O + phenylacetaldehyde + NAD(+) <-> 2 H(+) + NADH(2-) + phenylacetate | intracellular | 1.2.1.39, 1.2.1.5 | B21_01370 or MetaCyc_GIYE_1390_MONOMER | -